A KEGG organism pathway
Organism: Enterobacter sp. LU1 (Prokaryotes > Bacteria > Enterobacteria > Enterobacter)
The steps and any description are KEGG's general ones. This genome's genes are matched to them by orthology.
Only part of this genome's gene assignments is listed here.

## Genes
- pnp (FZF21_13005): polyribonucleotide nucleotidyltransferase [K00962; EC 2.7.7.8]
- ruvC (FZF21_19345): crossover junction endodeoxyribonuclease RuvC [K01159; EC 3.1.21.10]
- FZF21_04560: AAA family ATPase [K02314; EC 5.6.2.3]
- dnaC (FZF21_06995): DNA replication protein DnaC [K02315]
- dnaG (FZF21_13475): DNA primase [K02316; EC 2.7.7.101]
- dnaT (FZF21_06990): DNA replication protein DnaT [K02317]
- polA (FZF21_10315): DNA polymerase I [K02335; EC 2.7.7.7]
- dnaE (FZF21_05880): DNA polymerase III subunit alpha [K02337; EC 2.7.7.7]
- dnaN (FZF21_10020): DNA polymerase III subunit beta [K02338; EC 2.7.7.7]
- holB (FZF21_01505): DNA polymerase III subunit delta' [K02341; EC 2.7.7.7]
- dnaQ (FZF21_05720): DNA polymerase III subunit epsilon [K02342; EC 2.7.7.7]
- dnaX (FZF21_04910): DNA polymerase III subunit gamma/tau [K02343; EC 2.7.7.7]
- ssb1 (FZF21_08400): single-strand DNA-binding protein [K03111]
- sbcC (FZF21_05415): DNA repair protein SbcC/Rad50 [K03546]
- sbcD (FZF21_05410): DNA repair protein SbcD/Mre11 [K03547]
- recA (FZF21_15250): recombination protein RecA [K03553]
- recX (FZF21_15255): regulatory protein [K03565]
- recD (FZF21_14720): exodeoxyribonuclease V alpha subunit [K03581; EC 3.1.11.5]
- recB (FZF21_14715): exodeoxyribonuclease V beta subunit [K03582; EC 3.1.11.5]
- recC (FZF21_14705): exodeoxyribonuclease V gamma subunit [K03583; EC 3.1.11.5]
- recO (FZF21_16415): DNA repair protein RecO (recombination protein O) [K03584]
- recN (FZF21_15940): DNA repair protein RecN (Recombination protein N) [K03631]
- recQ (FZF21_09020): ATP-dependent DNA helicase RecQ [K03654; EC 5.6.2.4]
- recG (FZF21_09460): ATP-dependent DNA helicase RecG [K03655; EC 5.6.2.4]
- priA (FZF21_10740): primosomal protein N' (replication factor Y) (superfamily II helicase) [K04066; EC 5.6.2.4]
- priC (FZF21_04925): primosomal replication protein N'' [K04067]
- recJ (FZF21_14375): single-stranded-DNA-specific exonuclease [K07462; EC 3.1.-.-]

This pathway is Homologous recombination - Enterobacter sp. LU1.
KEGG pathway entl03440
Class: Genetic Information Processing > Replication and repair
